Glycine and Serine Metabolism in Dialister pneumosintes F0677
Subsystem of EMBL GEMs Dialister pneumosintes F0677, a genome-scale metabolic model of Dialister pneumosintes F0677. It holds 5 reactions and 4 genes.
The model file names no subsystems; reactions are grouped by the subsystem or pathway that their identifiers have in BiGG, VMH, KEGG or MetaCyc, so a group may be only a fragment of its pathway.

1. D-serine dehydrogenase (DSERDHr)
   NADP+ + D-Serine <-> 2-Aminomalonate semialdehyde + H+ + NADPH  (cytosol)
   Genes: WP_069176847.1

2. L-serine dehydrogenase (LSERDHr), EC 1.1.1.276
   NADP+ + L-Serine <-> 2-Aminomalonate semialdehyde + H+ + NADPH  (cytosol)
   Genes: WP_069176847.1

3. Glycine hydroxymethyltransferase, reversible (GHMT2r), EC 2.1.2.1
   L-Serine + 5,6,7,8-Tetrahydrofolate <-> Glycine + H2O + 5,10-Methylenetetrahydrofolate  (cytosol)
   Genes: WP_069176981.1

4. D-serine deaminase (SERD_D), EC 4.3.1.18
   D-Serine -> Ammonium + Pyruvate  (cytosol)

5. L-serine deaminase (SERD_L), EC 4.3.1.19
   L-Serine -> Ammonium + Pyruvate  (cytosol)
   Genes: WP_022513210.1 and WP_069176840.1

Genes: WP_069176847.1, WP_069176981.1, WP_022513210.1, WP_069176840.1